Nicotinate and nicotinamide metabolism - Treponema pallidum subsp. pallidum Chicago
KEGG pathway tph00760
Organism: Treponema pallidum subsp. pallidum Chicago (Prokaryotes > Bacteria > Spirochaetota > Treponema)
The steps and any description are KEGG's general ones. This genome's genes are matched to them by orthology.
Class: Metabolism > Metabolism of cofactors and vitamins

Reactions:
* Nicotinate D-ribonucleotide <=> Deamino-NAD+. ATP + Nicotinate D-ribonucleotide <=> Diphosphate + Deamino-NAD+ (R03005, EC 2.7.7.18). Catalysed by nicotinate-nucleotide adenylyltransferase: nadD (TPChic_0741).
* Deamino-NAD+ => NAD+. ATP + Deamino-NAD+ + L-Glutamine + H2O <=> AMP + Diphosphate + NAD+ + L-Glutamate (R00257, EC 6.3.5.1). Catalysed by NAD+ synthase (glutamine-hydrolysing): TPChic_0780.
* Nicotinate D-ribonucleotide <=> Nicotinate. Nicotinate D-ribonucleotide + Diphosphate + ADP + Orthophosphate <=> Nicotinate + 5-Phospho-alpha-D-ribose 1-diphosphate + ATP + H2O + H+ (R01724, EC 6.3.4.21). Catalysed by nicotinate phosphoribosyltransferase: TPChic_0628.
* Nicotinate D-ribonucleotide => Nicotinate D-ribonucleoside. Nicotinate D-ribonucleotide + H2O <=> Nicotinate D-ribonucleoside + Orthophosphate (R03346, EC 3.1.3.5). Catalysed by 5'/3'-nucleotidase: TPChic_0419; 5'-nucleotidase / UDP-sugar diphosphatase: nadN (TPChic_0104).
* Nicotinate D-ribonucleoside <=> Nicotinate. Nicotinate D-ribonucleoside + Orthophosphate <=> Nicotinate + alpha-D-Ribose 1-phosphate + H+ (R02295, EC 2.4.2.1). Catalysed by purine-nucleoside phosphorylase: deoD (TPChic_0734).
* Nicotinamide D-ribonucleotide <=> NAD+. ATP + Nicotinamide D-ribonucleotide <=> Diphosphate + NAD+ (R00137, EC 2.7.7.18). Catalysed by nicotinate-nucleotide adenylyltransferase: nadD.
* NAD+ => NADP+. ATP + NAD+ <=> ADP + NADP+ (R00104, EC 2.7.1.23). Catalysed by NAD+ kinase: TPChic_0441.
* Nicotinamide D-ribonucleotide => Nicotinamide-beta-riboside. Nicotinamide D-ribonucleotide + H2O <=> Nicotinamide-beta-riboside + Orthophosphate (R02323, EC 3.1.3.5). Catalysed by 5'/3'-nucleotidase: TPChic_0419; 5'-nucleotidase / UDP-sugar diphosphatase: nadN.
* Nicotinamide-beta-riboside <=> Nicotinamide. Nicotinamide-beta-riboside + Orthophosphate <=> Nicotinamide + alpha-D-Ribose 1-phosphate (R02294, EC 2.4.2.1). Catalysed by purine-nucleoside phosphorylase: deoD.

Compounds on the reference map, across all species:
NAD+; NADP+; Pyruvate; Succinate; L-Aspartate; Glycerone phosphate; Fumarate; Nicotinamide; Propanoate; Succinate semialdehyde; Nicotinate; 4-Aminobutanoate; Nicotinamide D-ribonucleotide; Nicotine; Deamino-NAD+; 2,3-Dimethylmaleate; 6-Hydroxynicotinate; (S)-6-Hydroxynicotine; 2,5-Dihydroxypyridine; Nicotinate D-ribonucleotide; 6-Hydroxypseudooxynicotine; Maleic acid; Maleamate; Methylitaconate; 1-Methylnicotinamide; 2-Methyleneglutarate; (R)-6-Hydroxynicotine; 2,6-Dihydroxypyridine; Nicotinamide-beta-riboside; 2,3,6-Trihydroxypyridine; (2R,3S)-2,3-Dimethylmalate; Quinolinate; 6-Oxo-1,4,5,6-tetrahydronicotinate; Nicotinurate; Iminoaspartate; Nicotinate D-ribonucleoside; N1-Methyl-2-pyridone-5-carboxamide; N1-Methyl-4-pyridone-5-carboxamide; 1-Methylpyrrolinium; 2,6-Dihydroxynicotinate; 2,6-Dihydroxypseudooxynicotine; 4-Methylaminobutyrate; 2,6-Dihydroxy-N-methylmyosmine; Blue pigment; 2-Formylglutarate; (R)-Nicotine; (S)-2-(Hydroxymethyl)glutarate; N-Formylmaleamic acid; 4-Oxo-1-(3-pyridyl)-1-butanone; 3-Succinoylpyridine; 6-Hydroxy-3-succinoylpyridine; Pseudooxynicotine; 3,3'-Bipyridine-2,2',5,5',6,6'-hexol; N-Methylmyosmine; 5-(6-Hydroxypyridin-3-yl)-1-methyl-3,4-dihydro-2H-pyrrol-1-ium

Related pathways:
* Citrate cycle (TCA cycle); Alanine, aspartate and glutamate metabolism; Pyruvate metabolism
